dimethyl sulfide biosynthesis from methionine in an organism or community that the file does not name
Subsystem of Cecum.out.p_ctg.gfa.seq.fa.len.linear.fa.bin.852 (ParkinsonLab/ChickenGIT_modeling), a genome-scale metabolic model of an organism or community that the file does not name. It holds 4 reactions and 1 gene.

1. L-methionine methanethiol-lyase (deaminating;2-oxobutanoate-forming) (rxn00456_c0), EC 4.4.1.11
   H2O + L-Methionine -> NH3 + MTTL + 2-Oxobutyrate  (cytosol)
   Genes: sequence_4_128997_130256
   KEGG R00654; MetaNetX MNXR101474

2. Selenomethionine methanethiol-lyase (deaminating) (rxn03263_c0), EC 4.4.1.1, 4.2.1.15
   H2O + Selenomethionine <-> NH3 + 2-Oxobutyrate + Methaneselenol  (cytosol)
   Genes: sequence_4_128997_130256
   KEGG R04770; MetaNetX MNXR109104

3. L-methionine methanethiol-lyase (rxn14359_c0), EC 4.4.1.11
   L-Methionine <-> MTTL + 2-Aminobut-2-enoate  (cytosol)
   Genes: sequence_4_128997_130256
   KEGG R08635; MetaNetX MNXR112155

4. 2-Aminobut-2-enoate aminohydrolase (spontaneous) (rxn14167_c0), EC 4.4.1.1, 4.2.1.15
   H2O + 2-Aminobut-2-enoate -> NH3 + 2-Oxobutyrate  (cytosol)
   Genes: sequence_4_128997_130256
   KEGG R08637; MetaNetX MNXR112157